One subsystem of Pseudoalteromonas haloplanktis TAC125 SEED model (ModelSEED/ProjectNotebooks), a genome-scale metabolic model of Pseudoalteromonas translucida TAC125: 8 reactions and 6 genes.

1. 1-Deoxy-D-xylulose-5-phosphate pyruvate-lyase (carboxylating), EC 2.2.1.7
   Pyruvate + H+ + Glyceraldehyde3-phosphate -> CO2 + 1-deoxy-D-xylulose5-phosphate  (cytosol)
   Genes: peg.2433

2. 1-Deoxy-D-xylulose-5-phosphate isomeroreductase, EC 1.1.1.267
   NADP + 2-C-methyl-D-erythritol4-phosphate <-> NADPH + H+ + 1-deoxy-D-xylulose5-phosphate  (cytosol)
   Genes: peg.1214

3. isopentenyl-diphosphate:NAD(P)+ oxidoreductase, EC 1.17.1.2
   NADPH + H+ + 1-Hydroxy-2-methyl-2-butenyl 4-diphosphate -> H2O + NADP + Isopentenyldiphosphate  (cytosol)
   Genes: peg.1359

4. di-trans,poly-cis-Decaprenyl-diphosphate:isopentenyl-diphosphate, EC 2.5.1.31
   7 Isopentenyldiphosphate + trans,trans,cis-Geranylgeranyl diphosphate -> 7 PPi + Bactoprenyl diphosphate  (cytosol)
   Genes: peg.1216

5. Farnesyl diphosphate:Isopentenyl diphosphate farnesyl transferase, EC 2.5.1.-
   Isopentenyldiphosphate + Farnesyldiphosphate -> PPi + trans,trans,cis-Geranylgeranyl diphosphate  (cytosol)
   Genes: peg.1216

6. dimethyallyl diphosphate:NADP+ oxidoreductase, EC 1.17.1.2
   NADPH + H+ + 1-Hydroxy-2-methyl-2-butenyl 4-diphosphate -> H2O + NADP + DMAPP  (cytosol)
   Genes: peg.1359

7. CTP: 2-C-Methyl-D-erythritol 4-phosphate cytidylyltransferase, EC 2.7.7.60
   CTP + 2-C-methyl-D-erythritol4-phosphate <-> PPi + 4--cytidine5-diphospho-2-C-methyl-D-erythritol  (cytosol)
   Genes: peg.654

8. ATP: 4-(Cytidine 5'-diphospho)-2-C-methyl-D-erythritol, EC 2.7.1.148
   ATP + 4--cytidine5-diphospho-2-C-methyl-D-erythritol <-> ADP + 2-phospho-4--cytidine5-diphospho-2-C-methyl-D-erythritol  (cytosol)
   Genes: peg.905

Subsystem: Mevalonate Branch of Isoprenoid Biosynthesis